One subsystem of Path2Models BMID000000140584, a genome-scale metabolic model of Clostridium botulinum BKT015925: 7 reactions and 4 genes.
The model assigns no subsystems; reactions are grouped by the KEGG pathway of their KEGG reaction, so a group may be only a fragment of its pathway. Arrows are two-way because the pipeline did not curate directions.

- 3-methyl-2-oxobutanoate + L-alanine zwitterion <=> L-valine zwitterion + pyruvate in the intracellular. L-Valine:pyruvate aminotransferase (EC 2.6.1.66), encoded by CbC4_1078 or CbC4_1932. KEGG R01215.
- 3-methyl-2-oxobutanoate + L-glutamate <=> L-valine zwitterion + 2-oxoglutarate in the intracellular. L-Valine:2-oxoglutarate aminotransferase (EC 2.6.1.42, 2.6.1.6), encoded by CbC4_1078 or CbC4_1932 or MetaCyc_GHKW_1110_MONOMER or MetaCyc_GHKW_1965_MONOMER. KEGG R01214.
- 2-oxoglutarate + L-isoleucine zwitterion <=> (S)-3-methyl-2-oxovalerate + L-glutamate in the intracellular. L-Isoleucine:2-oxoglutarate aminotransferase (EC 2.6.1.42, 2.6.1.67), encoded by CbC4_1078 or CbC4_1932 or MetaCyc_GHKW_1110_MONOMER or MetaCyc_GHKW_1965_MONOMER. KEGG R02199.
- H2O + L-isoleucine zwitterion + NAD(+) <=> H(+) + NADH(2-) + NH4(+) + (S)-3-methyl-2-oxovalerate in the intracellular. L-Isoleucine:NAD+ oxidoreductase(deaminating) (EC 1.4.1.9), encoded by CbC4_1078 or CbC4_1932. KEGG R02196.
- H(+) + NADH(2-) + NH4(+) + 4-methyl-2-oxopentanoate <=> L-leucine zwitterion + H2O + NAD(+) in the intracellular. L-leucine:NAD+ oxidoreductase (deaminating) (EC 1.4.1.9), encoded by CbC4_1078 or CbC4_1932. KEGG R01088.
- 4-methyl-2-oxopentanoate + L-glutamate <=> L-leucine zwitterion + 2-oxoglutarate in the intracellular. L-Leucine:2-oxoglutarate aminotransferase (EC 2.6.1.42, 2.6.1.6, 2.6.1.67), encoded by CbC4_1078 or CbC4_1932 or MetaCyc_GHKW_1110_MONOMER or MetaCyc_GHKW_1965_MONOMER. KEGG R01090.
- H(+) + NADH(2-) + NH4(+) + 3-methyl-2-oxobutanoate <=> L-valine zwitterion + H2O + NAD(+) in the intracellular. L-Valine:NAD+ oxidoreductase(deaminating) (EC 1.4.1.23, 1.4.1.9), encoded by CbC4_1078 or CbC4_1932. KEGG R01434.

Genes: CbC4_1078, CbC4_1932, MetaCyc_GHKW_1110_MONOMER, MetaCyc_GHKW_1965_MONOMER

Subsystem: Valine, leucine and isoleucine biosynthesis